One subsystem of 1263048.0 (lanl/friendlyNets), a genome-scale metabolic model of Bacteroides intestinalis CAG:315: 5 reactions and 12 genes.
The model file names no subsystems; reactions are grouped by the subsystem or pathway that their identifiers have in BiGG, VMH, KEGG or MetaCyc, so a group may be only a fragment of its pathway.

reaction | equation | compartment | EC | gene rule | PMID
Pyruvate:carbon-dioxide ligase (ADP-forming) | H2CO3 + ATP + Pyruvate → ADP + Phosphate + Oxaloacetate + H+ | cytosol | 6.4.1.1 | CDD91221.1 | -
(S)-malate:NAD+ oxidoreductase | L-Malate + NAD ⇌ NADH + Oxaloacetate + H+ | cytosol | 1.1.1.299, 1.1.1.37 | CDD96767.1 or CDD91064.1 | -
Succinate:CoA ligase (ADP-forming) | ATP + CoA + Succinate → Succinyl-CoA + ADP + Phosphate | cytosol | 6.2.1.5 | CDD96363.1 and CDD96364.1 | -
(S)-malate hydro-lyase (fumarate-forming) | L-Malate ⇌ H2O + Fumarate | cytosol | 4.2.1.2 | CDD98269.1 | -
2-oxoglutarate:ferredoxin oxidoreductase (decarboxylating) | CoA + 2-Oxoglutarate + 2 Oxidizedferredoxin → CO2 + H+ + Succinyl-CoA + 2 Reducedferredoxin | cytosol | 1.2.7.3 | CDD92917.1 or CDD93165.1 or CDD92913.1 or CDD93163.1 or CDD92918.1 or CDD93163.1 or CDD92912.1 | -

Genes: CDD91221.1, CDD96767.1, CDD91064.1, CDD96363.1, CDD96364.1, CDD98269.1, CDD92917.1, CDD93165.1, CDD92913.1, CDD93163.1, CDD92918.1, CDD92912.1

Subsystem: Citrate cycle (TCA cycle)